Murein Recycling in an organism or community that the file does not name
Subsystem of SRR9205939.asm1 (Gibbons-Lab/2021_microbiome_course_data), a genome-scale metabolic model of an organism or community that the file does not name. It holds 33 reactions and 19 genes.
The model file names no subsystems; reactions are grouped by the subsystem or pathway that their identifiers have in BiGG, VMH, KEGG or MetaCyc, so a group may be only a fragment of its pathway.

reaction | equation | compartment | EC | gene rule | PMID
ALAALAD: D-alanine-D-alanine dipeptidase | D-Alanyl-D-alanine + H2O → 2 D-Alanine | cytosol | 3.4.13.22 | k141_56_78 | -
LALGP: L-alanyl-gamma-L-glutamate peptidase | L-alanine-L-glutamate + H2O → L-Alanine + L-Glutamate | cytosol | 3.4.13.18 | k141_50_90 or k141_81_103 | -
MDDEP2pp: Murein D,D-endopeptidase (murein3px4p) (periplasm) | H2O + Two disacharide linked murein units, tripeptide crosslinked tetrapeptide (A2pm->D-ala) (middle of chain) → Two linked disacharide tetrapeptide and tripeptide murein units (uncrosslinked, middle of chain) | periplasm | - | k141_3_27 or k141_50_107 or k141_52_60 | -
MLTGY2pp: Murein lytic transglycosylase (murein4p3p) (periplasm) | Two linked disacharide tetrapeptide and tripeptide murein units (uncrosslinked, middle of chain) → N-Acetyl-D-glucosamine(anhydrous)N-Acetylmuramyl-tripeptide + N-Acetyl-D-glucosamine(anhydrous)N-Acetylmuramyl-tetrapeptide | periplasm | - | k141_33_88 or k141_50_104 or k141_59_68 | -
AGM3PApp: N-Acetyl-D-glucosamine(anhydrous)N-Acetylmuramyl-tripeptide amidase (periplasm) | N-Acetyl-D-glucosamine(anhydrous)N-Acetylmuramyl-tripeptide + H2O → L-alanine-D-glutamate-meso-2,6-diaminoheptanedioate + N-Acetyl-D-glucosamine(anhydrous)N-Acetylmuramic acid | periplasm | - | k141_89_20 | -
3PEPTabcpp: Tripeptide (LalaDgluMdap) transport via ABC system (periplasm) | L-alanine-D-glutamate-meso-2,6-diaminoheptanedioate [periplasm] + ATP [cytosol] + H2O [cytosol] → L-alanine-D-glutamate-meso-2,6-diaminoheptanedioate [cytosol] + ADP [cytosol] + H+ [cytosol] + Phosphate [cytosol] | several | - | k141_41_25 | -
UM3PL: UDP-N-acetylmuramate:L-alanyl-gamma-D-glutamyl-meso-diaminopimelate ligase | L-alanine-D-glutamate-meso-2,6-diaminoheptanedioate + ATP + UDP-N-acetylmuramate → ADP + H+ + Phosphate + UDP-N-acetylmuramoyl-L-alanyl-D-gamma-glutamyl-meso-2,6-diaminopimelate | cytosol | - | k141_96_15 | -
AGMt2pp: GlcNAc-anhMurNAc transport in via proton symport (periplasm) | N-Acetyl-D-glucosamine(anhydrous)N-Acetylmuramic acid [periplasm] + H+ [periplasm] → N-Acetyl-D-glucosamine(anhydrous)N-Acetylmuramic acid [cytosol] + H+ [cytosol] | several | - | k141_56_10 | -
AGMH: N-Acetyl-D-glucosamine(anhydrous)N-Acetylmuramyl beta -1,4-N-acetylglucosaminidase | N-Acetyl-D-glucosamine(anhydrous)N-Acetylmuramic acid + H2O → N-Acetyl-D-glucosamine + 1,6-anhydrous-N-Acetylmuramate | cytosol | - | k141_46_56 or k141_77_130 or k141_96_204 | -
ACGAMK: N-acetylglucosamine kinase | N-Acetyl-D-glucosamine + ATP → N-Acetyl-D-glucosamine 6-phosphate + ADP + H+ | cytosol | 2.7.1.59 | k141_51_3 | -
ANHMK: 1,6-anhydrous-N-Acetylmuramate kinase | 1,6-anhydrous-N-Acetylmuramate + ATP + H2O → N-acetylmuramate 6-phosphate + ADP + H+ | cytosol | - | - | -
AGM3Pt2pp: GlcNAc-anhMurNAc tripeptide transport in via proton symport (periplasm) | N-Acetyl-D-glucosamine(anhydrous)N-Acetylmuramyl-tripeptide [periplasm] + H+ [periplasm] → N-Acetyl-D-glucosamine(anhydrous)N-Acetylmuramyl-tripeptide [cytosol] + H+ [cytosol] | several | - | k141_56_10 | -
AGM3PA: N-Acetyl-D-glucosamine(anhydrous)N-Acetylmuramyl-tripeptide amidase | N-Acetyl-D-glucosamine(anhydrous)N-Acetylmuramyl-tripeptide + H2O → L-alanine-D-glutamate-meso-2,6-diaminoheptanedioate + N-Acetyl-D-glucosamine(anhydrous)N-Acetylmuramic acid | cytosol | - | k141_89_20 | -
AGM3PH: N-Acetyl-D-glucosamine(anhydrous)N-Acetylmuramyl-tripeptide beta -1,4-N-acetylglucosaminidase | N-Acetyl-D-glucosamine(anhydrous)N-Acetylmuramyl-tripeptide + H2O → N-Acetyl-D-glucosamine + 1,6-anhydrous-N-Acetylmuramyl-tripeptide | cytosol | - | k141_46_56 or k141_77_130 or k141_96_204 | -
AM3PA: Anhydrous-N-Acetylmuramyl-tripeptide amidase | 1,6-anhydrous-N-Acetylmuramyl-tripeptide + H2O → L-alanine-D-glutamate-meso-2,6-diaminoheptanedioate + 1,6-anhydrous-N-Acetylmuramate | cytosol | - | k141_89_20 | -
AGM4PApp: N-Acetyl-D-glucosamine(anhydrous)N-Acetylmuramyl-tetrapeptide amidase (periplasm) | N-Acetyl-D-glucosamine(anhydrous)N-Acetylmuramyl-tetrapeptide + H2O → L-alanine-D-glutamate-meso-2,6-diaminoheptanedioate-D-alanine + N-Acetyl-D-glucosamine(anhydrous)N-Acetylmuramic acid | periplasm | - | k141_89_20 | -
4PCPpp: Tetrapeptide L,D-carboxypeptidase (periplasm) | L-alanine-D-glutamate-meso-2,6-diaminoheptanedioate-D-alanine + H2O → L-alanine-D-glutamate-meso-2,6-diaminoheptanedioate + D-Alanine | periplasm | - | k141_52_60 | -
4PEPTabcpp: Tetrapeptide (LalaDgluMdapDala) transport via ABC system (periplasm) | L-alanine-D-glutamate-meso-2,6-diaminoheptanedioate-D-alanine [periplasm] + ATP [cytosol] + H2O [cytosol] → L-alanine-D-glutamate-meso-2,6-diaminoheptanedioate-D-alanine [cytosol] + ADP [cytosol] + H+ [cytosol] + Phosphate [cytosol] | several | - | k141_41_25 | -
UM4PL: UDP-N-acetylmuramate:L-alanyl-gamma-D-glutamyl-meso-diaminopimelate-D-alanine ligase | L-alanine-D-glutamate-meso-2,6-diaminoheptanedioate-D-alanine + ATP + UDP-N-acetylmuramate → ADP + H+ + Phosphate + UDP-N-acetylmuramoyl-L-alanyl-D-gamma-glutamyl-meso-2,6-diaminopimelate-D-alanine | cytosol | - | k141_96_15 | -
UM4PCP: UDP-N-acetylmuramoyl-L-alanyl-D-gamma-glutamyl-meso-2,6-diaminopimelate-D-alanine L,D-carboxypeptidase | H2O + UDP-N-acetylmuramoyl-L-alanyl-D-gamma-glutamyl-meso-2,6-diaminopimelate-D-alanine → D-Alanine + UDP-N-acetylmuramoyl-L-alanyl-D-gamma-glutamyl-meso-2,6-diaminopimelate | cytosol | - | - | -
AGM4PCPpp: N-Acetyl-D-glucosamine(anhydrous)N-Acetylmuramyl-tetrapeptide L,D-carboxypeptidase (periplasmic) | N-Acetyl-D-glucosamine(anhydrous)N-Acetylmuramyl-tetrapeptide + H2O → D-Alanine + N-Acetyl-D-glucosamine(anhydrous)N-Acetylmuramyl-tripeptide | periplasm | - | k141_52_60 | -
AGM4Pt2pp: GlcNAc-anhMurNAc tetrapeptide transport in via proton symport (periplasm) | N-Acetyl-D-glucosamine(anhydrous)N-Acetylmuramyl-tetrapeptide [periplasm] + H+ [periplasm] → N-Acetyl-D-glucosamine(anhydrous)N-Acetylmuramyl-tetrapeptide [cytosol] + H+ [cytosol] | several | - | k141_56_10 | -
AGM4PA: N-Acetyl-D-glucosamine(anhydrous)N-Acetylmuramyl-tetrapeptide amidase | N-Acetyl-D-glucosamine(anhydrous)N-Acetylmuramyl-tetrapeptide + H2O → L-alanine-D-glutamate-meso-2,6-diaminoheptanedioate-D-alanine + N-Acetyl-D-glucosamine(anhydrous)N-Acetylmuramic acid | cytosol | - | k141_89_20 | -
AGM4PH: N-Acetyl-D-glucosamine(anhydrous)N-Acetylmuramyl-tetrapeptide beta -1,4-N-acetylglucosaminidase | N-Acetyl-D-glucosamine(anhydrous)N-Acetylmuramyl-tetrapeptide + H2O → N-Acetyl-D-glucosamine + 1,6-anhydrous-N-Acetylmuramyl-tetrapeptide | cytosol | - | k141_46_56 or k141_77_130 or k141_96_204 | -
AM4PA: Anhydrous-N-Acetylmuramyl-tetrapeptide amidase | 1,6-anhydrous-N-Acetylmuramyl-tetrapeptide + H2O → L-alanine-D-glutamate-meso-2,6-diaminoheptanedioate-D-alanine + 1,6-anhydrous-N-Acetylmuramate | cytosol | - | k141_89_20 | -
MDDEP3pp: Murein D,D-endopeptidase (murein5px4p) (periplasm) | H2O + Two disacharide linked murein units, pentapeptide crosslinked tetrapeptide (A2pm->D-ala) (middle of chain) → Two linked disacharide pentapeptide and tetrapeptide murein units (uncrosslinked, middle of chain) | periplasm | - | k141_3_27 or k141_50_107 or k141_52_60 | -
MDDEP4pp: Murein D,D-endopeptidase (murein4px4px4p) (periplasm) | H2O + Three disacharide linked murein units (tetrapeptide crosslinked tetrapeptide (A2pm->D-ala) & tetrapeptide corsslinked tetrapeptide (A2pm->D-ala)) (middle of chain) → Three disacharide linked murein units (tetrapeptide crosslinked tetrapeptide (A2pm->D-ala), one uncrosslinked tetrapaptide) (middle of chain) | periplasm | - | k141_3_27 or k141_50_107 or k141_52_60 | -
MLTGY4pp: Murein lytic transglycosylase (murein4px4p4p) (periplasm) | Three disacharide linked murein units (tetrapeptide crosslinked tetrapeptide (A2pm->D-ala), one uncrosslinked tetrapaptide) (middle of chain) → N-Acetyl-D-glucosamine(anhydrous)N-Acetylmuramyl-tetrapeptide + Two disacharide linked murein units, tetrapeptide corsslinked tetrapeptide (A2pm->D-ala) (middle of chain) | periplasm | - | k141_33_88 or k141_50_104 or k141_59_68 | -
MDDEP1pp: Murein D,D-endopeptidase (murein4px4p) (periplasm) | H2O + Two disacharide linked murein units, tetrapeptide corsslinked tetrapeptide (A2pm->D-ala) (middle of chain) → Two linked disacharide tetrapeptide murein units (uncrosslinked, middle of chain) | periplasm | - | k141_3_27 or k141_50_107 or k141_52_60 | -
MLTGY1pp: Murein lytic transglycosylase (murein4p4p) (periplasm) | Two linked disacharide tetrapeptide murein units (uncrosslinked, middle of chain) → 2 N-Acetyl-D-glucosamine(anhydrous)N-Acetylmuramyl-tetrapeptide | periplasm | - | k141_33_88 or k141_50_104 or k141_59_68 | -
MLDEP1pp: Murein L,D-endopeptidase (murein3px3p) (periplasm) | H2O + Two disacharide linked murein units, tripeptide crosslinked tripeptide (A2pm->A2pm) (middle of chain) → Two linked disacharide tripeptide murein units (uncrosslinked, middle of chain) | periplasm | - | k141_50_107 or k141_65_22 or k141_77_3 | -
MLTGY3pp: Murein lytic transglycosylase (murein3p3p) (periplasm) | Two linked disacharide tripeptide murein units (uncrosslinked, middle of chain) → 2 N-Acetyl-D-glucosamine(anhydrous)N-Acetylmuramyl-tripeptide | periplasm | - | k141_33_88 or k141_50_104 or k141_59_68 | -
MLDEP2pp: Murein L,D-endopeptidase (murein5px3p) (periplasm) | H2O + Two disacharide linked murein units, pentapeptide corsslinked tripeptide (A2pm->A2pm) (middle of chain) → Two linked disacharide pentapeptide and tripeptide murein units (uncrosslinked, middle of chain) | periplasm | - | k141_50_107 or k141_65_22 or k141_77_3 | -